iG2583_1286 (pascalaldo/bigg_models_data): Cofactor and Prosthetic Group Biosynthesis (part 2 of 2)
Organism: an organism or community that the file does not name
225 reactions and 179 genes.

- 2 H+ + O2 + Coproporphyrinogen III -> 2 CO2 + 2 H2O + Protoporphyrinogen IX in the cytosol. coproporphyrinogen oxidase (O2 required) (EC 1.3.3.3), encoded by G2583_2967.
- Protoporphyrinogen IX + 1.5 O2 -> Protoporphyrin + 3 H2O in the cytosol. protoporphyrinogen oxidase (aerobic) (EC 1.3.3.4), encoded by G2583_4648.
- Protoporphyrinogen IX + 3 Fumarate -> 3 Succinate + Protoporphyrin in the cytosol. protoporphyrinogen oxidase (anaerobic) (EC 1.3.3.4), encoded by G2583_4648.
- 2 S-Adenosyl-L-methionine + Coproporphyrinogen III -> 2 CO2 + Protoporphyrinogen IX + 2 L-Methionine + 2 5'-Deoxyadenosine in the cytosol. Oxygen Independent coproporphyrinogen-III oxidase (EC 1.3.98.3, 1.3.99.22), encoded by G2583_4667.
- 2-Oxo-3-hydroxy-4-phosphobutanoate + L-Glutamate <-> O-Phospho-4-hydroxy-L-threonine + 2-Oxoglutarate in the cytosol. O-Phospho-4-hydroxy-L-threonine:2-oxoglutarate aminotransferase (EC 2.6.1.52), encoded by G2583_1142.
- H+ + 2-Oxoglutarate + Isochorismate -> CO2 + 2-succinyl-5-enolpyruvyl-6-hydroxy-3-cyclohexene-1-carboxylate in the cytosol. 2-succinyl-5-enolpyruvyl-6-hydroxy-3-cyclohexene-1-carboxylate synthase (EC 2.2.1.9), encoded by G2583_2805.
- 2-succinyl-5-enolpyruvyl-6-hydroxy-3-cyclohexene-1-carboxylate -> 2-Succinyl-6-hydroxy-2,4-cyclohexadiene-1-carboxylate + Pyruvate in the cytosol. 2-succinyl-6-hydroxy-2,4-cyclohexadiene 1-carboxylate synthase (EC 4.2.99.20), encoded by G2583_2804.
- 2-Succinyl-6-hydroxy-2,4-cyclohexadiene-1-carboxylate -> o-Succinylbenzoate + H2O in the cytosol. O-succinylbenzoate-CoA synthase (EC 4.2.1.113), encoded by G2583_2802.
- Coenzyme A + ATP + o-Succinylbenzoate -> Diphosphate + O-Succinylbenzoyl-CoA + AMP in the cytosol. o-succinylbenzoate-CoA ligase (EC 6.2.1.26), encoded by G2583_2801.
- O-Succinylbenzoyl-CoA + H+ -> 1,4-dihydroxy-2-napthoyl-CoA + H2O in the cytosol. 1,4-dihydroxy-2-napthoyl-CoA synthase, encoded by G2583_2803.
- 1,4-dihydroxy-2-napthoyl-CoA + H2O -> H+ + Coenzyme A + 1,4-Dihydroxy-2-naphthoate in the cytosol. 1,4-dihydroxy-2-napthoyl-CoA thioesterase, encoded by G2583_0903.
- O-Succinylbenzoyl-CoA -> Coenzyme A + 1,4-Dihydroxy-2-naphthoate in the cytosol. naphthoate synthase (EC 4.1.3.36), encoded by G2583_2803.
- O-Phospho-4-hydroxy-L-threonine + H2O -> Phosphate + 4-Hydroxy-L-threonine in the cytosol. 4-Hydroxy-L-threonine synthase (EC 4.2.3, 4.2.3.1), encoded by G2583_0004.
- ATP + 4-Hydroxy-L-threonine -> ADP + O-Phospho-4-hydroxy-L-threonine + H+ in the cytosol. 4-Hydroxy-L-threonine kinase (EC 2.7.1), encoded by G2583_0003.
- H2O + 5-amino-1-(5-phospho-D-ribosyl)imidazole + Nicotinamide adenine dinucleotide -> 4-Amino-2-methyl-5-phosphomethylpyrimidine + Nicotinamide adenine dinucleotide - reduced + 3 H+ + 2 Formate in the cytosol. 4-amino-2-methyl-5-phosphomethylpyrimidine synthetase, encoded by G2583_4812.
- 4-Amino-2-methyl-5-phosphomethylpyrimidine + ATP -> ADP + 2-Methyl-4-amino-5-hydroxymethylpyrimidine diphosphate in the cytosol. phosphomethylpyrimidine kinase (EC 2.7.4.7), encoded by G2583_2635.
- H2O + 2-Methyl-4-amino-5-hydroxymethylpyrimidine diphosphate -> 4-Amino-2-methyl-5-phosphomethylpyrimidine + H+ + Phosphate in the cytosol. 2-Methyl-4-amino-5-hydroxymethylpyrimidine diphosphatase, encoded by G2583_0558 or G2583_1410.
- H+ + L-Aspartate -> beta-Alanine + CO2 in the cytosol. aspartate 1-decarboxylase (EC 4.1.1.11, 4.1.1.15), encoded by G2583_0135.
- beta-Alanine + (R)-Pantoate + ATP -> Diphosphate + H+ + AMP + (R)-Pantothenate in the cytosol. pantothenate synthase (EC 6.3.2.1), encoded by G2583_0137.
- ATP + (R)-Pantothenate -> D-4'-Phosphopantothenate + ADP + H+ in the cytosol. pantothenate kinase (EC 2.7.1.33), encoded by G2583_4789.
- D-4'-Phosphopantothenate + CTP + L-Cysteine -> N-((R)-4-Phosphopantothenoyl)-L-cysteine + Diphosphate + H+ + CMP in the cytosol. phosphopantothenate-cysteine ligase (EC 6.3.2.5), encoded by G2583_4375.
- N-((R)-4-Phosphopantothenoyl)-L-cysteine + H+ -> CO2 + Pantetheine 4'-phosphate in the cytosol. phosphopantothenoylcysteine decarboxylase (EC 4.1.1.36), encoded by G2583_4375.
- H+ + Pantetheine 4'-phosphate + ATP -> Diphosphate + Dephospho-CoA in the cytosol. pantetheine-phosphate adenylyltransferase (EC 2.7.7.3), encoded by G2583_4370.
- Dephospho-CoA + ATP -> ADP + H+ + Coenzyme A in the cytosol. dephospho-CoA kinase (EC 2.7.1.24), encoded by G2583_0107.
- ATP + Dephospho-CoA -> Adenine + 2'-(5''-triphosphoribosyl)-3'-dephospho-CoA in the cytosol. triphosphoribosyl-dephospho-CoA synthase (EC 2.4.2.52), encoded by G2583_0777.
- Ubiquinone-8 + L-Aspartate -> Iminoaspartate + H+ + Ubiquinol-8 in the cytosol. L-aspartate oxidase, encoded by G2583_3156.
- Iminoaspartate + Dihydroxyacetone phosphate -> 2 H2O + Phosphate + Quinolinate in the cytosol. quinolinate synthase (EC 2.5.1.72), encoded by G2583_0916.
- 2 H+ + 5-Phospho-alpha-D-ribose 1-diphosphate + Quinolinate -> Diphosphate + CO2 + Nicotinate D-ribonucleotide in the cytosol. nicotinate-nucleotide diphosphorylase (carboxylating) (EC 2.4.2.19), encoded by G2583_0113.
- Nicotinate D-ribonucleotide + 5,6-Dimethylbenzimidazole -> N1-(5-Phospho-alpha-D-ribosyl)-5,6-dimethylbenzimidazole + H+ + Nicotinate in the cytosol. Nicotinate-nucleotide dimethylbenzimidazole phosphoribosyltransferase (EC 2.4.2.21), encoded by G2583_2501.
- N1-(5-Phospho-alpha-D-ribosyl)-5,6-dimethylbenzimidazole + H2O -> N1-(alpha-D-ribosyl)-5,6-dimethylbenzimidazole + Phosphate in the cytosol. alpha-ribazole 5-phosphate phosphatase (EC 3.1.3.73), encoded by G2583_0801.
- N1-(alpha-D-ribosyl)-5,6-dimethylbenzimidazole + Adenosine-GDP-cobinamide -> Adenosylcobalamin + H+ + GMP in the cytosol. Adenosylcobalamin 5'-phosphate synthase (EC 2.7.8.26), encoded by G2583_2502.
- H+ + Cob(I)alamin + ATP <-> Adenosylcobalamin + Inorganic triphosphate in the cytosol. cob(I)alamin adenosyltransferase (EC 2.5.1.17), encoded by G2583_1609.
- H+ + Cobinamide + ATP <-> Inorganic triphosphate + Adenosyl cobinamide in the cytosol. Cobinamide adenyltransferase (EC 2.5.1.17), encoded by G2583_1609.
- ATP + Adenosyl cobinamide -> Adenosyl cobinamide phosphate + ADP + H+ in the cytosol. Adenosyl cobinamide kinase (EC 2.7.1.156), encoded by G2583_2503.
- Adenosyl cobinamide phosphate + GTP + H+ -> Diphosphate + Adenosine-GDP-cobinamide in the cytosol. Adenosyl cobinamide phosphate guanyltransferase (EC 2.7.7.62), encoded by G2583_2503.
- N1-(5-Phospho-alpha-D-ribosyl)-5,6-dimethylbenzimidazole + Adenosine-GDP-cobinamide -> H+ + GMP + Adenosylcobalamin-phosphate in the cytosol. Adenosylcobalamin phosphate synthase, encoded by G2583_2502.
- H2O [periplasm] + Adenosylcobalamin-phosphate [cytosol] -> Adenosylcobalamin [cytosol] + Phosphate [periplasm]. Adenosylcobalamin phosphate phosphatase, encoded by G2583_0801.
- 5-Phospho-alpha-D-ribose 1-diphosphate + H2O + Nicotinate + ATP -> Nicotinate D-ribonucleotide + ADP + Diphosphate + Phosphate in the cytosol. nicotinic acid mononucleotide pyrophosphorylase (EC 6.3.4.21), encoded by G2583_1166.
- Menaquinone 8 + L-Aspartate -> Menaquinol 8 + H+ + Iminoaspartate in the cytosol. L-aspartate oxidase, encoded by G2583_3156.
- Fumarate + L-Aspartate -> Succinate + H+ + Iminoaspartate in the cytosol. L-aspartate oxidase (EC 1.5.99), encoded by G2583_3156.
- L-Aspartate + O2 -> H+ + Iminoaspartate + Hydrogen peroxide in the cytosol. L-aspartate oxidase (EC 1.4.3.16), encoded by G2583_3156.
- chorismate -> Pyruvate + 4-Hydroxybenzoate in the cytosol. Chorismate pyruvate lyase (EC 4.1.3.40), encoded by G2583_4864.
- GTP + H2O -> Diphosphate + cyclic pyranopterin monophosphate in the cytosol. cyclic pyranopterin monophosphate synthase (EC 4.1.99.18), encoded by G2583_1009 and G2583_1011.
- D-Ribulose 5-phosphate -> H+ + Formate + 3,4-dihydroxy-2-butanone 4-phosphate in the cytosol. 3,4-Dihydroxy-2-butanone-4-phosphate synthase (EC 4.1.99.12), encoded by G2583_3768.
- 4-(1-D-Ribitylamino)-5-aminouracil + 3,4-dihydroxy-2-butanone 4-phosphate -> 6,7-Dimethyl-8-(1-D-ribityl)lumazine + 2 H2O + Phosphate in the cytosol. riboflavin synthase (EC 2.5.1.78, 2.5.1.9), encoded by G2583_2057.
- 2 6,7-Dimethyl-8-(1-D-ribityl)lumazine -> Riboflavin + 4-(1-D-Ribitylamino)-5-aminouracil in the cytosol. riboflavin synthase (EC 2.5.1.9), encoded by G2583_0526.
- Riboflavin + H+ + Nicotinamide adenine dinucleotide phosphate - reduced -> Reduced riboflavin + Nicotinamide adenine dinucleotide phosphate in the cytosol. flavin reductase (EC 1.5.1.30, 1.5.1.41), encoded by G2583_4642 or (G2583_3413 and G2583_3414).
- Nicotinamide adenine dinucleotide - reduced + H+ + Riboflavin -> Reduced riboflavin + Nicotinamide adenine dinucleotide in the cytosol. flavin reductase (NAD) (EC 1.5.1.36, 1.5.1.41), encoded by G2583_4642.
- Riboflavin + ATP -> FMN + ADP + H+ in the cytosol. riboflavin kinase (EC 2.7.1.26), encoded by G2583_0026.
- FMN + H+ + ATP -> Diphosphate + Flavin adenine dinucleotide oxidized in the cytosol. FMN adenylyltransferase (EC 2.7.7.2), encoded by G2583_0026.
- FMN + H+ + Nicotinamide adenine dinucleotide - reduced -> Reduced FMN + Nicotinamide adenine dinucleotide in the cytosol. FMN reductase (EC 1.5.1.-, 1.5.1.36, 1.5.1.39), encoded by G2583_1172 or G2583_4642.
- FMN + H+ + Nicotinamide adenine dinucleotide phosphate - reduced -> Reduced FMN + Nicotinamide adenine dinucleotide phosphate in the cytosol. FMN reductase (EC 1.5.1.-, 1.5.1.38, 1.5.1.39), encoded by G2583_4642 or G2583_1172 or (G2583_3413 and G2583_3414).
- H2O + 2,3-dihydroxybenzoylserine -> L-Serine + 2,3-Dihydroxybenzoate in the cytosol. 2,3-dihydroxybenzoylserine hydrolase, no gene assigned.
- 2,3-Dihydro-2,3-dihydroxybenzoate + Nicotinamide adenine dinucleotide <-> Nicotinamide adenine dinucleotide - reduced + H+ + 2,3-Dihydroxybenzoate in the cytosol. 2,3-dihydro-2,3-dihydroxybenzoate dehydrogenase (EC 1.3.1.28), encoded by G2583_0759.
- H+ + ATP + 2,3-Dihydroxybenzoate -> Diphosphate + (2,3-Dihydroxybenzoyl)adenylate in the cytosol. 2,3-dihydroxybenzoate adenylate synthase (EC 2.7.7.58), encoded by G2583_0757.
- 3 L-seryl-AMP + 3 (2,3-Dihydroxybenzoyl)adenylate -> 9 H+ + Enterochelin + 6 AMP in the cytosol. enterochelin synthase, encoded by G2583_0745.
- H+ + ATP + L-Serine <-> Diphosphate + L-seryl-AMP in the cytosol. (L-seryl)adenylate synthase, encoded by G2583_0749.
- 1-deoxy-D-xylulose + ATP -> 1-deoxy-D-xylulose 5-phosphate + H+ + ADP in the cytosol. 1-Deoxy-D-xylulose kinase (EC 2.7.1), encoded by G2583_4306.
- H2O + D-Erythrose 4-phosphate + Nicotinamide adenine dinucleotide <-> 4-Phospho-D-erythronate + Nicotinamide adenine dinucleotide - reduced + 2 H+ in the cytosol. Erythrose 4-phosphate dehydrogenase (EC 1.2.1.72), encoded by G2583_3581 or G2583_2226.
- 4-Phospho-D-erythronate + Nicotinamide adenine dinucleotide <-> H+ + 2-Oxo-3-hydroxy-4-phosphobutanoate + Nicotinamide adenine dinucleotide - reduced in the cytosol. Erythronate 4-phosphate (4per) dehydrogenase (EC 1.1.1.290), encoded by G2583_2857.
- H+ + Flavin adenine dinucleotide oxidized + Nicotinamide adenine dinucleotide - reduced -> Flavin adenine dinucleotide reduced + Nicotinamide adenine dinucleotide in the cytosol. FAD reductase (EC 1.5.1.36, 1.5.1.37, 1.5.1.45), encoded by G2583_4642.
- H+ + Nicotinamide adenine dinucleotide phosphate - reduced + Flavin adenine dinucleotide oxidized -> Flavin adenine dinucleotide reduced + Nicotinamide adenine dinucleotide phosphate in the cytosol. FAD reductase (EC 1.5.1.30, 1.5.1.45), encoded by G2583_3413 and G2583_3414.
- GDP + ATP -> AMP + H+ + Guanosine 3',5'-bis(diphosphate) in the cytosol. GDP diphosphokinase (EC 2.7.6.5), encoded by G2583_3436 or G2583_4386.
- H2O + Guanosine 3',5'-bis(diphosphate) -> Diphosphate + GDP in the cytosol. guanosine-3',5'-bis(diphosphate) 3'-diphosphatase (EC 3.1.7.2), encoded by G2583_4386.
- H2O + Reduced glutathione -> L-Glutamate + Cys-Gly in the periplasm. glutathione hydralase (periplasmic) (EC 3.4.19, 3.4.19.13), encoded by G2583_4147.
- GTP + H2O -> H+ + 2-Amino-4-hydroxy-6-(erythro-1,2,3-trihydroxypropyl)dihydropteridine triphosphate + Formate in the cytosol. GTP cyclohydrolase I (EC 3.5.4.16), encoded by G2583_2696.
- 2-Amino-4-hydroxy-6-(erythro-1,2,3-trihydroxypropyl)dihydropteridine triphosphate + H2O -> H+ + 6-carboxy-5,6,7,8-tetrahydropterin + Acetaldehyde + Inorganic triphosphate in the cytosol. 6-carboxy-5,6,7,8-tetrahydropterin synthase (EC 4.1.2.50), encoded by G2583_3415.
- H+ + 6-carboxy-5,6,7,8-tetrahydropterin -> 7-deaza-7-carboxyguanine + Ammonium in the cytosol. 7-deaza-7-carboxyguanine synthase (EC 4.3.99.3), no gene assigned.
- 7-deaza-7-carboxyguanine + Ammonium + ATP -> H2O + H+ + 7-cyano-7-carbaguanine + ADP + Phosphate in the cytosol. 7-cyano-7-carbaguanine synthase (EC 6.3.4.20), encoded by G2583_0556.
- 7-cyano-7-carbaguanine + 3 H+ + 2 Nicotinamide adenine dinucleotide phosphate - reduced -> 7-aminomethyl-7-deazaguanine + 2 Nicotinamide adenine dinucleotide phosphate in the cytosol. 7-cyano-7-deazaguanine reductase (EC 1.7.1.13), encoded by G2583_3447.
- 2-Amino-4-hydroxy-6-(erythro-1,2,3-trihydroxypropyl)dihydropteridine triphosphate <-> dihydromonapterin-triphosphate in the cytosol. dihydroneopterin triphosphate 2'-epimerase (EC 5.1.99.), encoded by G2583_2840.
- 2-Amino-4-hydroxy-6-(erythro-1,2,3-trihydroxypropyl)dihydropteridine triphosphate + H2O -> Diphosphate + H+ + Dihydroneopterin monophosphate in the cytosol. Dihydroneopterin triphosphate pyrophosphatase (EC 3.6.1.67), encoded by G2583_0103 or G2583_2317.
- H2O + Dihydroneopterin monophosphate -> Dihydroneopterin + Phosphate in the cytosol. Dihydroneopterin monophosphate dephosphorylase (EC 3.6.1, 3.6.1.-), no gene assigned.
- Dihydroneopterin <-> Glycolaldehyde + 6-hydroxymethyl dihydropterin in the cytosol. dihydroneopterin aldolase reversible (EC 4.1.2.25), encoded by G2583_3782.
- ATP + 6-hydroxymethyl dihydropterin -> H+ + AMP + 6-hydroxymethyl-dihydropterin pyrophosphate in the cytosol. 6-hydroxymethyl-dihydropterin pyrophosphokinase (EC 2.7.6.3), encoded by G2583_0146.
- Dihydroneopterin <-> Dihydromonapterin in the cytosol. Dihydroneopterin epimerase, encoded by G2583_3782.
- H+ + Dihydromonapterin + Nicotinamide adenine dinucleotide phosphate - reduced -> Tetrahydromonapterin + Nicotinamide adenine dinucleotide phosphate in the cytosol. Dihydromonapterin reductase, encoded by G2583_2000.
- GTP + 3 H2O -> 2 H+ + Formate + Diphosphate + 2,5-Diamino-6-(ribosylamino)-4-(3H)-pyrimidinone 5'-phosphate in the cytosol. GTP cyclohydrolase II (25drapp) (EC 3.5.4.25), encoded by G2583_1618.
- H+ + H2O + 2,5-Diamino-6-(ribosylamino)-4-(3H)-pyrimidinone 5'-phosphate -> 5-Amino-6-(5'-phosphoribosylamino)uracil + Ammonium in the cytosol. diaminohydroxyphosphoribosylaminopryrimidine deaminase (25drapp) (EC 3.5.4.26), encoded by G2583_0525.
- H+ + 5-Amino-6-(5'-phosphoribosylamino)uracil + Nicotinamide adenine dinucleotide phosphate - reduced -> 5-Amino-6-(5'-phosphoribitylamino)uracil + Nicotinamide adenine dinucleotide phosphate in the cytosol. 5-amino-6-(5-phosphoribosylamino)uracil reductase (EC 1.1.1.193), encoded by G2583_0525.
- H2O + 5-Amino-6-(5'-phosphoribitylamino)uracil -> 4-(1-D-Ribitylamino)-5-aminouracil + Phosphate in the cytosol. pyrimidine phosphatase (EC 3.1.3.-, 3.1.3.104), no gene assigned.
- GTP + ATP -> H+ + Guanosine 3'-diphosphate 5'-triphosphate + AMP in the cytosol. GTP diphosphokinase (EC 2.7.6.5), encoded by G2583_3436.
- H2O + Guanosine 3'-diphosphate 5'-triphosphate -> Diphosphate + GTP in the cytosol. guanosine 3'-diphosphate 5'-triphosphate 3'-diphosphatase (EC 3.1.7.2), encoded by G2583_4386.
- H2O + Guanosine 3'-diphosphate 5'-triphosphate -> H+ + Phosphate + Guanosine 3',5'-bis(diphosphate) in the cytosol. guanosine-5'-triphosphate,3'-diphosphate diphosphatase (EC 3.6.1.11, 3.6.1.40), encoded by G2583_4572.
- 4-Methyl-5-(2-hydroxyethyl)-thiazole + ATP -> ADP + H+ + 4-Methyl-5-(2-phosphoethyl)-thiazole in the cytosol. hydroxyethylthiazole kinase (EC 2.7.1.50), encoded by G2583_2636.
- 4-Amino-5-hydroxymethyl-2-methylpyrimidine + ATP -> 4-Amino-2-methyl-5-phosphomethylpyrimidine + H+ + ADP in the cytosol. hydroxymethylpyrimidine kinase (ATP) (EC 2.7.1.49), encoded by G2583_2635 or G2583_2950.
- chorismate <-> Isochorismate in the cytosol. isochorismate synthase (EC 5.4.4.2), encoded by G2583_2806.
- H2O + Isochorismate -> Pyruvate + 2,3-Dihydro-2,3-dihydroxybenzoate in the cytosol. isochorismatase (EC 3.3.2.1), encoded by G2583_0758.
- chorismate -> Isochorismate in the cytosol. Isochorismate Synthase, encoded by G2583_0756.
- Octanoyl-ACP (n-C8:0ACP) + H+ -> acyl carrier protein + octanoate (protein bound) in the cytosol. Lipoyl(octanoyl) transferase, encoded by G2583_0793.
- Malonyl-CoA + S-Adenosyl-L-methionine -> S-Adenosyl-L-homocysteine + malonyl-CoA methyl ester in the cytosol. Malonyl-CoA methyltransferase, encoded by G2583_1005.
- Malonyl-[acyl-carrier protein] + H+ + malonyl-CoA methyl ester -> CO2 + Coenzyme A + 3-Oxo-glutaryl-[acyl-carrier protein] methyl ester in the cytosol. 3-Oxo-glutaryl-[ACP] methyl ester synthase, encoded by G2583_1351.
- H+ + 3-Oxo-glutaryl-[acyl-carrier protein] methyl ester + Nicotinamide adenine dinucleotide phosphate - reduced -> 3-Hydroxyglutaryl-[acyl-carrier protein] methyl ester + Nicotinamide adenine dinucleotide phosphate in the cytosol. 3-Oxo-glutaryl-[ACP] methyl ester reductase, encoded by G2583_1353.
- 3-Hydroxyglutaryl-[acyl-carrier protein] methyl ester -> Enoylglutaryl-[acyl-carrier protein] methyl ester + H2O in the cytosol. 3-Oxo-glutaryl-[ACP] methyl ester dehydratase (EC 4.2.1.59), encoded by G2583_0183.
- H+ + Enoylglutaryl-[acyl-carrier protein] methyl ester + Nicotinamide adenine dinucleotide phosphate - reduced -> Glutaryl-[acyl-carrier protein] methyl ester + Nicotinamide adenine dinucleotide phosphate in the cytosol. Enoylglutaryl-[ACP] methyl ester reductase (EC 1.3.1.10), encoded by G2583_1630.
- Malonyl-[acyl-carrier protein] + H+ + Glutaryl-[acyl-carrier protein] methyl ester -> acyl carrier protein + CO2 + 3-Oxo-pimeloyl-[acyl-carrier protein] methyl ester in the cytosol. 3-Oxo-pimeloyl-[ACP] methyl ester synthase, encoded by G2583_2860.
- H+ + 3-Oxo-pimeloyl-[acyl-carrier protein] methyl ester + Nicotinamide adenine dinucleotide phosphate - reduced -> 3-Hydroxypimeloyl-[acyl-carrier protein] methyl ester + Nicotinamide adenine dinucleotide phosphate in the cytosol. 3-Oxo-pimeloyl-[ACP] methyl ester reductase, encoded by G2583_1353.
- 3-Hydroxypimeloyl-[acyl-carrier protein] methyl ester -> H2O + Enoylpimeloyl-[acyl-carrier protein] methyl ester in the cytosol. 3-Oxo-pimeloyl-[ACP] methyl ester dehydratase (EC 4.2.1.59), encoded by G2583_0183.
- H+ + Enoylpimeloyl-[acyl-carrier protein] methyl ester + Nicotinamide adenine dinucleotide phosphate - reduced -> Pimeloyl-[acyl-carrier protein] methyl ester + Nicotinamide adenine dinucleotide phosphate in the cytosol. Enoylpimeloyl-[ACP] methyl ester reductase (EC 1.3.1.10), encoded by G2583_1630.
- Pimeloyl-[acyl-carrier protein] methyl ester + H2O -> Pimeloyl-[acyl-carrier protein] + Methanol in the cytosol. Pimeloyl-[ACP] methyl ester esterase (EC 3.1.1.85), encoded by G2583_4109.
- 5,10-Methylenetetrahydrofolate + H2O + 3-Methyl-2-oxobutanoate -> 2-Dehydropantoate + 5,6,7,8-Tetrahydrofolate in the cytosol. 3-methyl-2-oxobutanoate hydroxymethyltransferase (EC 2.1.2.11), encoded by G2583_0138.
- 2-Dehydropantoate + H+ + Nicotinamide adenine dinucleotide phosphate - reduced -> (R)-Pantoate + Nicotinamide adenine dinucleotide phosphate in the cytosol. 2-dehydropantoate 2-reductase (EC 1.1.1.169), encoded by G2583_0537 or G2583_4568.
- Nicotinamide adenine dinucleotide + H2O -> NMN + 2 H+ + AMP in the cytosol. NAD diphosphatase (EC 3.6.1.22, 3.6.1.9), encoded by G2583_4814 or G2583_2943.
- NMN + H+ + ATP -> Diphosphate + Nicotinamide adenine dinucleotide in the cytosol. nicotinamide-nucleotide adenylyltransferase (EC 2.7.7.1, 2.7.7.18), encoded by G2583_5249 or G2583_0802.
- NMN + H2O -> Nicotinate D-ribonucleotide + Ammonium in the cytosol. nicotinamide-nucleotide amidase (EC 3.5.1.42), no gene assigned.
- NMN + H2O -> alpha-D-Ribose 5-phosphate + H+ + Nicotinamide in the cytosol. NMN nucleosidase (EC 3.2.2.14), no gene assigned.
- H2O + Nicotinamide -> Ammonium + Nicotinate in the cytosol. nicotinamidase (EC 3.5.1.19), encoded by G2583_2215.
- ATP + Nicotinamide adenine dinucleotide -> H+ + ADP + Nicotinamide adenine dinucleotide phosphate in the cytosol. NAD kinase (EC 2.7.1.23), encoded by G2583_3196.
- H2O + Nicotinamide adenine dinucleotide -> H+ + Nicotinamide + ADPribose in the cytosol. NAD nucleosidase (EC 3.2.2.5, 3.2.2.6, 3.5.1.-), no gene assigned.
- H2O + Nicotinamide adenine dinucleotide phosphate -> Phosphate + Nicotinamide adenine dinucleotide in the cytosol. NADP phosphatase (EC 3.1.3.-, 3.1.3.1, 3.1.3.2), no gene assigned.
- Deamino-NAD+ + Ammonium + ATP -> H+ + Diphosphate + AMP + Nicotinamide adenine dinucleotide in the cytosol. NAD synthase (nh3) (EC 6.3.1.5, 6.3.5.1), encoded by G2583_2186.
- Thiamin + ATP -> Thiamin monophosphate + ADP + H+ in the cytosol. thiamine kinase (EC 2.7.1.89), encoded by G2583_1366.
- L-Tyrosine + Nicotinamide adenine dinucleotide phosphate - reduced + S-Adenosyl-L-methionine -> dehydroglycine + Nicotinamide adenine dinucleotide phosphate + H+ + p-Cresol + 5'-Deoxyadenosine + L-Methionine in the cytosol. tyrosine lyase (EC 4.1.99.19), encoded by G2583_4808.
- Nicotinamide adenine dinucleotide - reduced + H+ + d-biotin d-sulfoxide -> H2O + Biotin + Nicotinamide adenine dinucleotide in the cytosol. Biotin sulfoxide reductase, encoded by G2583_4293.
- H2O + NMN -> N-Ribosylnicotinamide + Phosphate in the extracellular space. nmn hydrolysis (EC 3.1.3.-, 3.1.3.5), encoded by G2583_3415.
- N-Ribosylnicotinamide + ATP -> NMN + H+ + ADP in the cytosol. ribosylnicotinamide kinase (EC 2.7.1.22), encoded by G2583_5249.
- d-biotin d-sulfoxide + Nicotinamide adenine dinucleotide phosphate - reduced + H+ -> Biotin + H2O + Nicotinamide adenine dinucleotide phosphate in the cytosol. Biotin sulfoxide reductase (EC 1.-.-.-), encoded by G2583_4293.